One subsystem of filtered-Reactions.tbl (DriesClose/Validation-PaRMMoSaHN), a genome-scale metabolic model of an organism or community that the file does not name: 32 reactions and 4 genes.

1. Butyryl-[acyl-carrier protein]:malonyl-CoA C-acyltransferase(decarboxylating, oxoacyl- and enoyl-reducing), EC 1.3.1.9
   H+ + NADH + But-2-enoyl-[acyl-carrier protein] → NAD + Butyryl-ACP  (cytosol)
   Genes: KMAKEL_01520

2. butyryl-[acyl-carrier protein]:malonyl-[acyl-carrier-protein] C-acyltransferase (decarboxylating), EC 2.3.1.179, 2.3.1.41
   H+ + Butyryl-ACP + Malonyl-acyl-carrierprotein- → CO2 + ACP + 3-Oxohexanoyl-[acp]  (cytosol)
   Genes: KMAKEL_15480 or KMAKEL_19550 or KMAKEL_19555

3. Tetradecanoyl-[acyl-carrier protein]:malonyl-CoA C-acyltransferase(decarboxylating, oxoacyl- and enoyl-reducing), EC 1.3.1.9
   H+ + NADH + (2E)-Tetradecenoyl-[acp] → NAD + Myristoyl-ACP  (cytosol)
   Genes: KMAKEL_01520

4. Tetradecanoyl-[acyl-carrier protein]:malonyl-[acyl-carrier-protein] C-acyltransferase (decarboxylating), EC 2.3.1.179, 2.3.1.41
   H+ + Myristoyl-ACP + Malonyl-acyl-carrierprotein- → CO2 + ACP + 3-oxohexadecanoyl-acp  (cytosol)
   Genes: KMAKEL_15480 or KMAKEL_19550 or KMAKEL_19555

5. Dodecanoyl-[acyl-carrier protein]:malonyl-CoA C-acyltransferase(decarboxylating, oxoacyl- and enoyl-reducing), EC 1.3.1.9
   H+ + NADH + (2E)-Dodecenoyl-[acp] → NAD + Dodecanoyl-ACP  (cytosol)
   Genes: KMAKEL_01520

6. dodecanoyl-[acyl-carrier-protein]:malonyl-[acyl-carrier-protein] C-acyltransferase (decarboxylating), EC 2.3.1.179, 2.3.1.41
   H+ + Dodecanoyl-ACP + Malonyl-acyl-carrierprotein- → CO2 + ACP + 3-oxotetradecanoyl-acp  (cytosol)
   Genes: KMAKEL_15480 or KMAKEL_19550 or KMAKEL_19555

7. Octanoyl-[acyl-carrier protein]:malonyl-CoA C-acyltransferase(decarboxylating, oxoacyl- and enoyl-reducing), EC 1.3.1.9
   H+ + NADH + (2E)-Octenoyl-[acp] → NAD + Octanoyl-ACP  (cytosol)
   Genes: KMAKEL_01520

8. Octanoyl-[acyl-carrier protein]:malonyl-[acyl-carrier-protein] C-acyltransferase (decarboxylating), EC 2.3.1.179, 2.3.1.41
   H+ + Octanoyl-ACP + Malonyl-acyl-carrierprotein- → CO2 + 3-oxodecanoyl-acp + ACP  (cytosol)
   Genes: KMAKEL_15480 or KMAKEL_19550 or KMAKEL_19555

9. Hexanoyl-[acyl-carrier protein]:malonyl-CoA C-acyltransferase(decarboxylating, oxoacyl- and enoyl-reducing), EC 1.3.1.9
   H+ + NADH + (2E)-Hexenoyl-[acp] → NAD + Hexanoyl-ACP  (cytosol)
   Genes: KMAKEL_01520

10. hexanoyl-[acyl-carrier protein]:malonyl-[acyl-carrier-protein] C-acyltransferase (decarboxylating), EC 2.3.1.179, 2.3.1.41
   H+ + Hexanoyl-ACP + Malonyl-acyl-carrierprotein- → CO2 + ACP + 3-oxooctanoyl-acp  (cytosol)
   Genes: KMAKEL_15480 or KMAKEL_19550 or KMAKEL_19555

11. Decanoyl-[acyl-carrier protein]:malonyl-CoA C-acyltransferase(decarboxylating, oxoacyl- and enoyl-reducing), EC 1.3.1.9
   H+ + NADH + (2E)-Decenoyl-[acp] → NAD + Decanoyl-ACP  (cytosol)
   Genes: KMAKEL_01520

12. Decanoyl-[acyl-carrier protein]:malonyl-[acyl-carrier-protein] C-acyltransferase (decarboxylating), EC 2.3.1.179, 2.3.1.41
   H+ + Decanoyl-ACP + Malonyl-acyl-carrierprotein- → CO2 + ACP + 3-oxododecanoyl-acp  (cytosol)
   Genes: KMAKEL_15480 or KMAKEL_19550 or KMAKEL_19555

13. Hexadecanoyl-[acyl-carrier protein]:malonyl-CoA C-acyltransferase(decarboxylating, oxoacyl- and enoyl-reducing), EC 1.3.1.9
   H+ + NADH + (2E)-Hexadecenoyl-[acp] → NAD + hexadecanoyl-acp  (cytosol)
   Genes: KMAKEL_01520

14. acyl-[acyl-carrier-protein]:NAD+ oxidoreductase, EC 1.3.1.9
   H+ + NADH + trans-2,3-Dehydroacyl-[acyl-carrier protein] → NAD + Acyl-[acyl-carrier protein]  (cytosol)
   Genes: KMAKEL_01520

15. rxn07579, EC 1.3.1.9
   H+ + NADH + (2E)-Octadecenoyl-[acp] → NAD + Stearoyl-[acyl-carrier protein]  (cytosol)
   Genes: KMAKEL_01520

16. 3-oxoacyl-[acyl-carrier-protein] synthase (n-C12:1), EC 2.3.1.179, 2.3.1.41
   H+ + Malonyl-acyl-carrierprotein- + cis-dec-3-enoyl-[acyl-carrier protein] → CO2 + ACP + 3-oxo-cis-dodec-5-enoyl-[acyl-carrier protein]  (cytosol)
   Genes: KMAKEL_15480 or KMAKEL_19550 or KMAKEL_19555

17. enoyl-[acyl-carrier-protein] reductase (NADH) (n-C12:1), EC 1.3.1.9
   H+ + NADH + trans-3-cis-5-dodecenoyl-[acyl-carrier protein] ⇌ NAD + cis-dodec-5-enoyl-[acyl-carrier protein]  (cytosol)
   Genes: KMAKEL_01520

18. 3-oxoacyl-[acyl-carrier-protein] synthase (n-C14:1), EC 2.3.1.179, 2.3.1.41
   H+ + Malonyl-acyl-carrierprotein- + cis-dodec-5-enoyl-[acyl-carrier protein] → CO2 + ACP + 3-oxo-cis-myristol-7-eoyl-[acyl-carrier protein]  (cytosol)
   Genes: KMAKEL_15480 or KMAKEL_19550 or KMAKEL_19555

19. enoyl-[acyl-carrier-protein] reductase (NADH) (n-C14:1), EC 1.3.1.9
   H+ + NADH + trans-3-cis-7-myristoleoyl-[acyl-carrier protein] ⇌ NAD + Tetradecenoyl-ACP  (cytosol)
   Genes: KMAKEL_01520

20. 3-oxoacyl-[acyl-carrier-protein] synthase (n-C16:1), EC 2.3.1.179, 2.3.1.41
   H+ + Malonyl-acyl-carrierprotein- + Tetradecenoyl-ACP → CO2 + ACP + 3-oxo-cis-palm-9-eoyl-[acyl-carrier protein]  (cytosol)
   Genes: KMAKEL_15480 or KMAKEL_19550 or KMAKEL_19555

21. trans hexadecenoyl-[acp] reductase, EC 1.3.1.9
   H+ + NADH + (2E)-Hexadecenoyl-[acp] → NAD + Palmitoyl-ACP  (cytosol)
   Genes: KMAKEL_01520

22. 3-oxoacyl-[acyl-carrier-protein] synthase (n-C18:0), EC 2.3.1.179, 2.3.1.41
   H+ + Malonyl-acyl-carrierprotein- + Palmitoyl-ACP → CO2 + ACP + 3-Oxooctadecanoyl-[acyl-carrier protein]  (cytosol)
   Genes: KMAKEL_15480 or KMAKEL_19550 or KMAKEL_19555

23. enoyl-[acyl-carrier-protein] reductase (NADH) (n-C16:1), EC 1.3.1.9
   H+ + NADH + trans-3-cis-9-palmitoleoyl-[acyl-carrier protein] ⇌ NAD + Hexadecenoyl-ACP  (cytosol)
   Genes: KMAKEL_01520

24. 3-oxoacyl-[acyl-carrier-protein] synthase (n-C18:1), EC 2.3.1.179, 2.3.1.41
   H+ + Malonyl-acyl-carrierprotein- + Hexadecenoyl-ACP → CO2 + ACP + 3-oxo-cis-vacc-11-enoyl-[acyl-carrier protein]  (cytosol)
   Genes: KMAKEL_15480 or KMAKEL_19550 or KMAKEL_19555

25. enoyl-[acyl-carrier-protein] reductase (NADH) (n-C18:1), EC 1.3.1.9
   H+ + NADH + trans-3-cis-11-vacceoyl-[acyl-carrier protein] ⇌ NAD + Octadecenoyl-ACP  (cytosol)
   Genes: KMAKEL_01520

26. b-ketoacyl synthetase (Iso-C14:0), EC 2.3.1.179, 2.3.1.41
   12 H+ + 8 NADPH + 4 Malonyl-acyl-carrierprotein- + Iso-C6:0 ACP → 4 CO2 + 4 H2O + 8 NADP + 4 ACP + Iso-C14:0 ACP  (cytosol)
   Genes: KMAKEL_15480 or KMAKEL_19550 or KMAKEL_19555

27. b-ketoacyl synthetase (Iso-C15:0), EC 2.3.1.179, 2.3.1.41
   12 H+ + 8 NADPH + 4 Malonyl-acyl-carrierprotein- + Iso-C7:0 ACP → 4 CO2 + 4 H2O + 8 NADP + 4 ACP + iso-C15:0 ACP  (cytosol)
   Genes: KMAKEL_15480 or KMAKEL_19550 or KMAKEL_19555

28. b-ketoacyl synthetase (C15:0), EC 2.3.1.179, 2.3.1.41
   15 H+ + 10 NADPH + 5 Malonyl-acyl-carrierprotein- + Fatty Acid (n-C5:0 ACP) → 5 CO2 + 5 H2O + 10 NADP + 5 ACP + pentadecanoyl-ACP (n-C15:0ACP)  (cytosol)
   Genes: KMAKEL_15480 or KMAKEL_19550 or KMAKEL_19555

29. b-ketoacyl synthetase (Iso-C16:0), EC 2.3.1.179, 2.3.1.41
   15 H+ + 10 NADPH + 5 Malonyl-acyl-carrierprotein- + Iso-C6:0 ACP → 5 CO2 + 5 H2O + 10 NADP + 5 ACP + Iso-C16:0 ACP  (cytosol)
   Genes: KMAKEL_15480 or KMAKEL_19550 or KMAKEL_19555

30. b-ketoacyl synthetase (C17:0), EC 2.3.1.179, 2.3.1.41
   18 H+ + 12 NADPH + 6 Malonyl-acyl-carrierprotein- + Fatty Acid (n-C5:0 ACP) → 6 CO2 + 6 H2O + 12 NADP + 6 ACP + heptadecanoyl-ACP (n-C17:0ACP)  (cytosol)
   Genes: KMAKEL_15480 or KMAKEL_19550 or KMAKEL_19555

31. MALONYL-ACPDECARBOX-RXN, EC 2.3.1.179, 2.3.1.41
   H+ + Malonyl-acyl-carrierprotein- → CO2 + Acetyl-ACP  (cytosol)
   Genes: KMAKEL_15480 or KMAKEL_19550 or KMAKEL_19555

32. Acyl-[acyl-carrier-protein]:malonyl-[acyl-carrier-protein] C-acyltransferase (decarboxylating), EC 2.3.1.179, 2.3.1.41
   H+ + Malonyl-acyl-carrierprotein- + Acetyl-ACP → CO2 + ACP + Acetoacetyl-ACP  (cytosol)
   Genes: KMAKEL_15480 or KMAKEL_19550 or KMAKEL_19555

Genes: KMAKEL_01520, KMAKEL_15480, KMAKEL_19550, KMAKEL_19555

Subsystem: gondoate biosynthesis (anaerobic)